A KEGG organism pathway
Organism: Ralstonia pseudosolanacearum FQY_4 (Prokaryotes > Bacteria > Betaproteobacteria > Ralstonia) (part 2 of 9)
Derived from the reference map by orthology, which does not show that the pathway is active here.

Reaction sequence 7:
4) 5-Aminolevulinate <=> Porphobilinogen. 2 5-Aminolevulinate <=> Porphobilinogen + 2 H2O (R00036, EC 4.2.1.24). Catalysed by porphobilinogen synthase: F504_2958.
5) Porphobilinogen <=> Hydroxymethylbilane. 4 Porphobilinogen + H2O <=> Hydroxymethylbilane + 4 Ammonia (R00084, EC 2.5.1.61). Catalysed by hydroxymethylbilane synthase: F504_2310.
6) Hydroxymethylbilane <=> Uroporphyrinogen III. Hydroxymethylbilane <=> Uroporphyrinogen III + H2O (R03165, EC 4.2.1.75). Catalysed by uroporphyrinogen III methyltransferase / synthase: F504_2309.
7) Uroporphyrinogen III <=> Coproporphyrinogen III. Uroporphyrinogen III <=> Coproporphyrinogen III + 4 CO2 (R03197, EC 4.1.1.37). Catalysed by uroporphyrinogen decarboxylase: F504_3350.
8) Coproporphyrinogen III <=> Protoporphyrinogen IX. Coproporphyrinogen III + Oxygen <=> Protoporphyrinogen IX + 2 CO2 + 2 H2O (R03220, EC 1.3.3.3). Catalysed by coproporphyrinogen III oxidase: F504_2149. Alternatively: Coproporphyrinogen III + 2 S-Adenosyl-L-methionine <=> Protoporphyrinogen IX + 2 CO2 + 2 L-Methionine + 2 5'-Deoxyadenosine (R06895, EC 1.3.98.3). Catalysed by oxygen-independent coproporphyrinogen III oxidase: F504_3329.
9) Protoporphyrinogen IX <=> Protoporphyrin. Protoporphyrinogen IX + 3 Acceptor <=> Protoporphyrin + 3 Reduced acceptor (R12605, EC 1.3.99.-). Catalysed by protoporphyrinogen IX oxidase: F504_2666.
10) Protoporphyrin <=> Heme. Protoporphyrin + Fe2+ <=> Heme + 2 H+ (R00310, EC 4.98.1.1). Catalysed by protoporphyrin/coproporphyrin ferrochelatase: F504_2540.

Reaction sequence 8:
1) L-Aspartate <=> 4-Phospho-L-aspartate. ATP + L-Aspartate <=> ADP + 4-Phospho-L-aspartate (R00480, EC 2.7.2.4). Catalysed by aspartate kinase: F504_1198.
2) 4-Phospho-L-aspartate <=> L-Aspartate 4-semialdehyde. L-Aspartate 4-semialdehyde + Orthophosphate + NADP+ <=> 4-Phospho-L-aspartate + NADPH + H+ (R02291, EC 1.2.1.11). Catalysed by aspartate-semialdehyde dehydrogenase: F504_1935.
3) L-Aspartate 4-semialdehyde <=> (2S,4S)-4-Hydroxy-2,3,4,5-tetrahydrodipicolinate. L-Aspartate 4-semialdehyde + Pyruvate <=> (2S,4S)-4-Hydroxy-2,3,4,5-tetrahydrodipicolinate + H2O (R10147, EC 4.3.3.7). Catalysed by 4-hydroxy-tetrahydrodipicolinate synthase: F504_1171, F504_2064, F504_4001, F504_678.
4) (2S,4S)-4-Hydroxy-2,3,4,5-tetrahydrodipicolinate <=> 2,3,4,5-Tetrahydrodipicolinate. 2,3,4,5-Tetrahydrodipicolinate + NAD+ + H2O <=> (2S,4S)-4-Hydroxy-2,3,4,5-tetrahydrodipicolinate + NADH + H+ (R04198, EC 1.17.1.8). Catalysed by 4-hydroxy-tetrahydrodipicolinate reductase: F504_2671. Alternatively: 2,3,4,5-Tetrahydrodipicolinate + NADP+ + H2O <=> (2S,4S)-4-Hydroxy-2,3,4,5-tetrahydrodipicolinate + NADPH + H+ (R04199, EC 1.17.1.8). Catalysed by 4-hydroxy-tetrahydrodipicolinate reductase: F504_2671.
5) 2,3,4,5-Tetrahydrodipicolinate <=> N-Succinyl-2-L-amino-6-oxoheptanedioate. Succinyl-CoA + 2,3,4,5-Tetrahydrodipicolinate + H2O <=> CoA + N-Succinyl-2-L-amino-6-oxoheptanedioate (R04365, EC 2.3.1.117). Catalysed by 2,3,4,5-tetrahydropyridine-2,6-dicarboxylate N-succinyltransferase: F504_1437.
6) N-Succinyl-2-L-amino-6-oxoheptanedioate <=> N-Succinyl-LL-2,6-diaminoheptanedioate. N-Succinyl-LL-2,6-diaminoheptanedioate + 2-Oxoglutarate <=> N-Succinyl-2-L-amino-6-oxoheptanedioate + L-Glutamate (R04475, EC 2.6.1.17). Catalysed by acetylornithine/N-succinyldiaminopimelate aminotransferase: F504_2394; N-succinyldiaminopimelate aminotransferase: F504_1438.
7) N-Succinyl-LL-2,6-diaminoheptanedioate <=> LL-2,6-Diaminoheptanedioate. N-Succinyl-LL-2,6-diaminoheptanedioate + H2O <=> Succinate + LL-2,6-Diaminoheptanedioate (R02734, EC 3.5.1.18). Catalysed by succinyl-diaminopimelate desuccinylase: F504_1434.
8) LL-2,6-Diaminoheptanedioate <=> meso-2,6-Diaminoheptanedioate (R02735, EC 5.1.1.7). Catalysed by diaminopimelate epimerase: F504_146.
9) meso-2,6-Diaminoheptanedioate <=> L-Lysine. meso-2,6-Diaminoheptanedioate <=> L-Lysine + CO2 (R00451, EC 4.1.1.20). Catalysed by diaminopimelate decarboxylase: F504_2948.

Reaction sequence 9 (genes listed for only part of it):
1) L-Aspartate <=> 4-Phospho-L-aspartate. Reaction R00480 (F504_1198), as in step 1 of reaction sequence 8.
2) 4-Phospho-L-aspartate <=> L-Aspartate 4-semialdehyde. Reaction R02291 (F504_1935), as in step 2 of reaction sequence 8.
3) L-Aspartate 4-semialdehyde <=> L-Homoserine. L-Homoserine + NAD+ <=> L-Aspartate 4-semialdehyde + NADH + H+ (R01773, EC 1.1.1.3). Catalysed by homoserine dehydrogenase: F504_1359. Alternatively: L-Homoserine + NADP+ <=> L-Aspartate 4-semialdehyde + NADPH + H+ (R01775, EC 1.1.1.3). Catalysed by homoserine dehydrogenase: F504_1359.
4) L-Homoserine <=> O-Succinyl-L-homoserine. Succinyl-CoA + L-Homoserine <=> CoA + O-Succinyl-L-homoserine (R01777, EC 2.3.1.46). Catalysed by homoserine O-acetyltransferase/O-succinyltransferase: F504_31.
5) O-Succinyl-L-homoserine <=> L-Cystathionine. O-Succinyl-L-homoserine + L-Cysteine <=> L-Cystathionine + Succinate (R03260, EC 2.5.1.48). Catalysed by cystathionine gamma-synthase: F504_4442.
6) From the product of step 3: L-Homoserine <=> O-Phospho-L-homoserine. ATP + L-Homoserine <=> ADP + O-Phospho-L-homoserine (R01771, EC 2.7.1.39). Catalysed by homoserine kinase type II: F504_2194.
7) O-Phospho-L-homoserine <=> L-Cystathionine. Reaction R13363. No gene is listed for this step.
8) L-Cystathionine <=> L-Homocysteine. L-Cystathionine + H2O <=> L-Homocysteine + Ammonia + Pyruvate (R01286, EC 4.4.1.13). Catalysed by cysteine-S-conjugate beta-lyase: F504_1697; cysteine-S-conjugate beta-lyase: F504_1549.
9) L-Homocysteine <=> L-Methionine. 5-Methyltetrahydrofolate + L-Homocysteine <=> Tetrahydrofolate + L-Methionine (R00946, EC 2.1.1.13). Catalysed by 5-methyltetrahydrofolate--homocysteine methyltransferase: F504_315, F504_316. Alternatively: 5-Methyltetrahydropteroyltri-L-glutamate + L-Homocysteine <=> Tetrahydropteroyltri-L-glutamate + L-Methionine (R04405, EC 2.1.1.14). Catalysed by 5-methyltetrahydropteroyltriglutamate--homocysteine methyltransferase: F504_4545.

Reaction sequence 10:
1) Cob(II)yrinate a,c diamide <=> Adenosyl cobyrinate a,c diamide. 2 ATP + 2 Cob(II)yrinate a,c diamide + [Reduced NADPH---hemoprotein reductase] <=> 2 Triphosphate + 2 Adenosyl cobyrinate a,c diamide + [Oxidized NADPH---hemoprotein reductase] (R12184, EC 2.5.1.17). Catalysed by cob(I)alamin adenosyltransferase: pduO (F504_2565); cob(I)alamin adenosyltransferase: F504_4609.
2) Adenosyl cobyrinate a,c diamide <=> Adenosyl cobyrinate hexaamide. Adenosyl cobyrinate a,c diamide + 4 L-Glutamine + 4 ATP + 4 H2O <=> Adenosyl cobyrinate hexaamide + 4 L-Glutamate + 4 Orthophosphate + 4 ADP (R05225, EC 6.3.5.10). Catalysed by adenosylcobyric acid synthase: F504_2350.
3) Adenosyl cobyrinate hexaamide <=> Adenosyl cobinamide. ATP + Adenosyl cobyrinate hexaamide + (R)-1-Aminopropan-2-ol <=> ADP + Orthophosphate + Adenosyl cobinamide (R07302, EC 6.3.1.10). Catalysed by cobalamin biosynthesis protein CobC: F504_2353; adenosylcobinamide-phosphate synthase: F504_2352, F504_917.
4) Adenosyl cobinamide <=> Adenosyl cobinamide phosphate. Adenosyl cobinamide + ATP <=> Adenosyl cobinamide phosphate + ADP (R05221, EC 2.7.1.156). Catalysed by adenosylcobinamide kinase / adenosylcobinamide-phosphate guanylyltransferase: F504_2351. Alternatively: Adenosyl cobinamide + GTP <=> Adenosyl cobinamide phosphate + GDP (R06558, EC 2.7.1.156). Catalysed by adenosylcobinamide kinase / adenosylcobinamide-phosphate guanylyltransferase: F504_2351.
* Alternative to steps 3-4: Adenosyl cobyrinate hexaamide <=> Adenosyl cobinamide phosphate. Adenosyl cobyrinate hexaamide + D-1-Aminopropan-2-ol O-phosphate + ATP <=> Adenosyl cobinamide phosphate + ADP + Orthophosphate (R06529, EC 6.3.1.10). Catalysed by cobalamin biosynthesis protein CobC: F504_2353; adenosylcobinamide-phosphate synthase: F504_2352, F504_917.
5) Adenosyl cobinamide phosphate <=> Adenosine-GDP-cobinamide. Adenosyl cobinamide phosphate + GTP <=> Adenosine-GDP-cobinamide + Diphosphate (R05222, EC 2.7.7.62). Catalysed by adenosylcobinamide kinase / adenosylcobinamide-phosphate guanylyltransferase: F504_2351.
6) New starting compound: Dimethylbenzimidazole <=> N1-(5-Phospho-alpha-D-ribosyl)-5,6-dimethylbenzimidazole. Nicotinate D-ribonucleotide + Dimethylbenzimidazole <=> Nicotinate + N1-(5-Phospho-alpha-D-ribosyl)-5,6-dimethylbenzimidazole + H+ (R04148, EC 2.4.2.21). Catalysed by nicotinate-nucleotide--dimethylbenzimidazole phosphoribosyltransferase: F504_2357.
7) N1-(5-Phospho-alpha-D-ribosyl)-5,6-dimethylbenzimidazole <=> alpha-Ribazole. N1-(5-Phospho-alpha-D-ribosyl)-5,6-dimethylbenzimidazole + H2O <=> alpha-Ribazole + Orthophosphate (R04594, EC 3.1.3.73). Catalysed by alpha-ribazole phosphatase: F504_2355.
8) Adenosine-GDP-cobinamide + alpha-Ribazole <=> Cobamide coenzyme. Cobamide coenzyme + GMP <=> Adenosine-GDP-cobinamide + alpha-Ribazole (R05223, EC 2.7.8.26). Catalysed by adenosylcobinamide-GDP ribazoletransferase: F504_2356.

Reaction sequence 11:
1) Oxaloacetate + Propanoyl-CoA <=> 2-Methylcitrate. 2-Methylcitrate + CoA <=> Propanoyl-CoA + Oxaloacetate + H2O (R00931, EC 2.3.3.5). Catalysed by 2-methylcitrate synthase: F504_3572.
2) 2-Methylcitrate <=> 2-Methyl-trans-aconitate. 2-Methylcitrate <=> 2-Methyl-trans-aconitate + H2O (R11263, EC 4.2.1.117). Catalysed by 2-methylcitrate dehydratase (2-methyl-trans-aconitate forming): F504_3571.
3) 2-Methyl-trans-aconitate <=> (Z)-But-2-ene-1,2,3-tricarboxylate (R11264, EC 5.3.3.-). Catalysed by 2-methylaconitate isomerase: F504_3570.
* Alternative to steps 2-3: 2-Methylcitrate <=> (Z)-But-2-ene-1,2,3-tricarboxylate. 2-Methylcitrate <=> (Z)-But-2-ene-1,2,3-tricarboxylate + H2O (R04424, EC 4.2.1.79). Catalysed by 2-methylcitrate dehydratase: F504_1952.
4) (Z)-But-2-ene-1,2,3-tricarboxylate <=> (2S,3R)-3-Hydroxybutane-1,2,3-tricarboxylate. (2S,3R)-3-Hydroxybutane-1,2,3-tricarboxylate <=> (Z)-But-2-ene-1,2,3-tricarboxylate + H2O (R04425, EC 4.2.1.99). Catalysed by aconitate hydratase 2 / 2-methylisocitrate dehydratase: F504_3776.
5) (2S,3R)-3-Hydroxybutane-1,2,3-tricarboxylate <=> Succinate. (2S,3R)-3-Hydroxybutane-1,2,3-tricarboxylate <=> Pyruvate + Succinate (R00409, EC 4.1.3.30). Catalysed by isocitrate/methylisocitrate lyase: F504_1401; methylisocitrate lyase: F504_1950, F504_3573.
6) Succinate <=> Fumarate. Reaction R02164 (F504_1943, F504_1942, F504_1945, F504_1944), as in step 8 of reaction sequence 4.
7) Fumarate <=> (S)-Malate. Reaction R01082 (F504_1901, F504_4776), as in step 9 of reaction sequence 4.
8) (S)-Malate <=> Oxaloacetate. Reaction R00342 (F504_1948), as in step 10 of reaction sequence 4. Alternatively: Reaction R00361 (F504_4406), as in step 10 of reaction sequence 4.

Reaction sequence 12 (genes listed for only part of it):
1) 5-Phospho-alpha-D-ribose 1-diphosphate <=> 1-(5-Phospho-D-ribosyl)-ATP. 1-(5-Phospho-D-ribosyl)-ATP + Diphosphate <=> ATP + 5-Phospho-alpha-D-ribose 1-diphosphate (R01071, EC 2.4.2.17). Catalysed by ATP phosphoribosyltransferase: F504_2918; ATP phosphoribosyltransferase regulatory subunit: F504_1251.
2) 1-(5-Phospho-D-ribosyl)-ATP <=> Phosphoribosyl-AMP. 1-(5-Phospho-D-ribosyl)-ATP + H2O <=> Phosphoribosyl-AMP + Diphosphate (R04035, EC 3.6.1.31). Catalysed by phosphoribosyl-ATP pyrophosphohydrolase: F504_2909.
3) Phosphoribosyl-AMP <=> 5-(5-Phospho-D-ribosylaminoformimino)-1-(5-phosphoribosyl)-imidazole-4-carboxamide. Phosphoribosyl-AMP + H2O <=> 5-(5-Phospho-D-ribosylaminoformimino)-1-(5-phosphoribosyl)-imidazole-4-carboxamide (R04037, EC 3.5.4.19). Catalysed by phosphoribosyl-AMP cyclohydrolase: F504_2910.
4) 5-(5-Phospho-D-ribosylaminoformimino)-1-(5-phosphoribosyl)-imidazole-4-carboxamide <=> N-(5'-Phospho-D-1'-ribulosylformimino)-5-amino-1-(5''-phospho-D-ribosyl)-4-imidazolecarboxamide (R04640, EC 5.3.1.16). Catalysed by phosphoribosylformimino-5-aminoimidazole carboxamide ribotide isomerase: F504_2912.
5) N-(5'-Phospho-D-1'-ribulosylformimino)-5-amino-1-(5''-phospho-D-ribosyl)-4-imidazolecarboxamide <=> D-erythro-1-(Imidazol-4-yl)glycerol 3-phosphate. N-(5'-Phospho-D-1'-ribulosylformimino)-5-amino-1-(5''-phospho-D-ribosyl)-4-imidazolecarboxamide + L-Glutamine <=> D-erythro-1-(Imidazol-4-yl)glycerol 3-phosphate + 1-(5'-Phosphoribosyl)-5-amino-4-imidazolecarboxamide + L-Glutamate (R04558, EC 4.3.2.10). Catalysed by imidazole glycerol-phosphate synthase subunit HisF: F504_2911; imidazole glycerol-phosphate synthase subunit HisH: F504_2913.
6) D-erythro-1-(Imidazol-4-yl)glycerol 3-phosphate <=> 3-(Imidazol-4-yl)-2-oxopropyl phosphate. D-erythro-1-(Imidazol-4-yl)glycerol 3-phosphate <=> 3-(Imidazol-4-yl)-2-oxopropyl phosphate + H2O (R03457, EC 4.2.1.19). Catalysed by imidazoleglycerol-phosphate dehydratase: F504_2915.
7) 3-(Imidazol-4-yl)-2-oxopropyl phosphate <=> L-Histidinol phosphate. L-Histidinol phosphate + 2-Oxoglutarate <=> 3-(Imidazol-4-yl)-2-oxopropyl phosphate + L-Glutamate (R03243, EC 2.6.1.9). Catalysed by histidinol-phosphate aminotransferase: F504_2916, F504_882.
8) L-Histidinol phosphate <=> L-Histidinol. Reaction R03013. No gene is listed for this step.
9) L-Histidinol <=> L-Histidinal. L-Histidinol + NAD+ <=> L-Histidinal + NADH + H+ (R03012, EC 1.1.1.23). Catalysed by histidinol dehydrogenase: F504_2917.
10) L-Histidinal <=> L-Histidine. L-Histidinal + H2O + NAD+ <=> L-Histidine + NADH + H+ (R01163, EC 1.1.1.23). Catalysed by histidinol dehydrogenase: F504_2917.

Reaction sequence 13:
1) L-Leucine <=> 4-Methyl-2-oxopentanoate. L-Leucine + 2-Oxoglutarate <=> 4-Methyl-2-oxopentanoate + L-Glutamate (R01090, EC 2.6.1.42). Catalysed by branched-chain amino acid aminotransferase: F504_580.
2) 4-Methyl-2-oxopentanoate + Enzyme N6-(lipoyl)lysine => [Dihydrolipoyllysine-residue (2-methylpropanoyl)transferase] S-(3-methylbutanoyl)dihydrolipoyllysine. 4-Methyl-2-oxopentanoate + Thiamin diphosphate <=> 3-Methyl-1-hydroxybutyl-ThPP + CO2 (R07601, EC 1.2.4.4). Catalysed by 2-oxoisovalerate dehydrogenase E1 component subunit alpha: F504_1592; 2-oxoisovalerate dehydrogenase E1 component subunit beta: F504_1591. Then: 3-Methyl-1-hydroxybutyl-ThPP + Enzyme N6-(lipoyl)lysine <=> [Dihydrolipoyllysine-residue (2-methylpropanoyl)transferase] S-(3-methylbutanoyl)dihydrolipoyllysine + Thiamin diphosphate (R07602, EC 1.2.4.4). Catalysed by 2-oxoisovalerate dehydrogenase E1 component subunit alpha: F504_1592; 2-oxoisovalerate dehydrogenase E1 component subunit beta: F504_1591.
3) [Dihydrolipoyllysine-residue (2-methylpropanoyl)transferase] S-(3-methylbutanoyl)dihydrolipoyllysine <=> 3-Methylbutanoyl-CoA + Enzyme N6-(dihydrolipoyl)lysine. 3-Methylbutanoyl-CoA + Enzyme N6-(dihydrolipoyl)lysine <=> CoA + [Dihydrolipoyllysine-residue (2-methylpropanoyl)transferase] S-(3-methylbutanoyl)dihydrolipoyllysine (R04097, EC 2.3.1.168). Catalysed by 2-oxoisovalerate dehydrogenase E2 component (dihydrolipoyl transacylase): F504_1590.
4) Enzyme N6-(dihydrolipoyl)lysine <=> Enzyme N6-(lipoyl)lysine. Reaction R07618 (F504_1300, F504_1737), as in step 6 of reaction sequence 4.
5) From the product of step 3: 3-Methylbutanoyl-CoA <=> 3-Methylcrotonyl-CoA. 3-Methylbutanoyl-CoA + FAD <=> 3-Methylcrotonyl-CoA + FADH2 (R04095, EC 1.3.8.4, 1.3.8.7). Catalysed by acyl-CoA dehydrogenase: F504_1971, F504_3542; isovaleryl-CoA dehydrogenase: F504_297.
6) 3-Methylcrotonyl-CoA <=> 3-Methylglutaconyl-CoA. ATP + 3-Methylcrotonyl-CoA + HCO3- <=> ADP + Orthophosphate + 3-Methylglutaconyl-CoA (R04138, EC 6.4.1.4). Catalysed by 3-methylcrotonyl-CoA carboxylase alpha subunit: F504_281; 3-methylcrotonyl-CoA carboxylase beta subunit: F504_287.
7) 3-Methylglutaconyl-CoA <=> (S)-3-Hydroxy-3-methylglutaryl-CoA. (S)-3-Hydroxy-3-methylglutaryl-CoA <=> 3-Methylglutaconyl-CoA + H2O (R02085, EC 4.2.1.18). Catalysed by methylglutaconyl-CoA hydratase: F504_285.
8) (S)-3-Hydroxy-3-methylglutaryl-CoA <=> Acetoacetate. (S)-3-Hydroxy-3-methylglutaryl-CoA <=> Acetyl-CoA + Acetoacetate (R01360, EC 4.1.3.4). Catalysed by hydroxymethylglutaryl-CoA lyase: F504_277.

Reaction sequence 14:
1) Oxaloacetate <=> Phosphoenolpyruvate. GTP + Oxaloacetate <=> GDP + Phosphoenolpyruvate + CO2 (R00431, EC 4.1.1.32). Catalysed by phosphoenolpyruvate carboxykinase (GTP): F504_19. Alternatively: ITP + Oxaloacetate <=> IDP + Phosphoenolpyruvate + CO2 (R00726, EC 4.1.1.32). Catalysed by phosphoenolpyruvate carboxykinase (GTP): F504_19.
2) Phosphoenolpyruvate <=> 2-Phospho-D-glycerate. 2-Phospho-D-glycerate <=> Phosphoenolpyruvate + H2O (R00658, EC 4.2.1.11). Catalysed by enolase 1/2/3: F504_1154.
3) 2-Phospho-D-glycerate <=> 3-Phospho-D-glycerate (R01518, EC 5.4.2.11). Catalysed by 2,3-bisphosphoglycerate-dependent phosphoglycerate mutase: F504_375; 2,3-bisphosphoglycerate-dependent phosphoglycerate mutase: F504_528.
4) 3-Phospho-D-glycerate <=> 3-Phospho-D-glyceroyl phosphate. ATP + 3-Phospho-D-glycerate <=> ADP + 3-Phospho-D-glyceroyl phosphate (R01512, EC 2.7.2.3). Catalysed by phosphoglycerate kinase: F504_584.
5) 3-Phospho-D-glyceroyl phosphate <=> D-Glyceraldehyde 3-phosphate. D-Glyceraldehyde 3-phosphate + Orthophosphate + NAD+ <=> 3-Phospho-D-glyceroyl phosphate + NADH + H+ (R01061, EC 1.2.1.12). Catalysed by glyceraldehyde 3-phosphate dehydrogenase (phosphorylating): F504_2675.
6) D-Glyceraldehyde 3-phosphate <=> Glycerone phosphate (R01015, EC 5.3.1.1). Catalysed by triosephosphate isomerase (TIM): F504_2018.
7) Glycerone phosphate + D-Glyceraldehyde 3-phosphate <=> D-Fructose 1,6-bisphosphate. D-Fructose 1,6-bisphosphate <=> Glycerone phosphate + D-Glyceraldehyde 3-phosphate (R01068, EC 4.1.2.13). Catalysed by fructose-bisphosphate aldolase, class II: F504_586.
8) D-Fructose 1,6-bisphosphate <=> D-Fructose 6-phosphate. D-Fructose 1,6-bisphosphate + H2O <=> D-Fructose 6-phosphate + Orthophosphate (R00762, EC 3.1.3.11). Catalysed by fructose-1,6-bisphosphatase I: F504_2080.

Reaction sequence 15:
1) ADP <=> dADP. dADP + Thioredoxin disulfide + H2O <=> Thioredoxin + ADP (R02017, EC 1.17.4.1). Catalysed by ribonucleoside-diphosphate reductase alpha chain: F504_209, F504_2731; ribonucleoside-diphosphate reductase beta chain: F504_2730.
2) dADP <=> dATP. ATP + dADP <=> ADP + dATP (R01137, EC 2.7.4.6). Catalysed by nucleoside-diphosphate kinase: F504_1237.
3) New starting compound: GDP <=> dGDP. dGDP + Thioredoxin disulfide + H2O <=> GDP + Thioredoxin (R02019, EC 1.17.4.1). Catalysed by ribonucleoside-diphosphate reductase alpha chain: F504_209, F504_2731; ribonucleoside-diphosphate reductase beta chain: F504_2730.
4) dGDP <=> dGTP. ATP + dGDP <=> ADP + dGTP (R01857, EC 2.7.4.6). Catalysed by nucleoside-diphosphate kinase: F504_1237.
5) New starting compound: CDP <=> dCDP. dCDP + Thioredoxin disulfide + H2O <=> Thioredoxin + CDP (R02024, EC 1.17.4.1). Catalysed by ribonucleoside-diphosphate reductase alpha chain: F504_209, F504_2731; ribonucleoside-diphosphate reductase beta chain: F504_2730.
6) dCDP <=> dCTP. ATP + dCDP <=> ADP + dCTP (R02326, EC 2.7.4.6). Catalysed by nucleoside-diphosphate kinase: F504_1237.
7) New starting compound: UDP <=> dUDP. dUDP + Thioredoxin disulfide + H2O <=> Thioredoxin + UDP (R02018, EC 1.17.4.1). Catalysed by ribonucleoside-diphosphate reductase alpha chain: F504_209, F504_2731; ribonucleoside-diphosphate reductase beta chain: F504_2730.
8) dUDP <=> dUTP. ATP + dUDP <=> ADP + dUTP (R02331, EC 2.7.4.6). Catalysed by nucleoside-diphosphate kinase: F504_1237.

Reaction sequence 16:
1) Chorismate <=> 4-Hydroxybenzoate. 4-Hydroxybenzoate + Pyruvate <=> Chorismate (R01302, EC 4.1.3.40). Catalysed by chorismate lyase: F504_2706.
2) 4-Hydroxybenzoate + all-trans-Polyprenyl diphosphate <=> 4-Hydroxy-3-polyprenylbenzoate. all-trans-Polyprenyl diphosphate + 4-Hydroxybenzoate <=> 4-Hydroxy-3-polyprenylbenzoate + Diphosphate (R05000, EC 2.5.1.39). Catalysed by 4-hydroxybenzoate polyprenyltransferase: F504_2588.
3) 4-Hydroxy-3-polyprenylbenzoate <=> 2-Polyprenylphenol. 2-Polyprenylphenol + CO2 <=> 4-Hydroxy-3-polyprenylbenzoate (R04985, EC 4.1.1.98). Catalysed by 4-hydroxy-3-polyprenylbenzoate decarboxylase: F504_725; flavin prenyltransferase: ubiX (F504_2836).
4) 2-Polyprenylphenol <=> 2-Polyprenyl-6-hydroxyphenol. 2-Polyprenylphenol + Prephenate + Acceptor <=> 2-Polyprenyl-6-hydroxyphenol + Phenylpyruvate + CO2 + Reduced acceptor (R13439, EC 1.97.1.15). Catalysed by 2-(all-trans-polyprenyl)phenol 6-hydroxylase (prephenate) UbiU: F504_4234; 2-(all-trans-polyprenyl)phenol 6-hydroxylase (prephenate) UbiV: F504_4235.
5) 2-Polyprenyl-6-hydroxyphenol <=> 2-Polyprenyl-6-methoxyphenol. 2-Polyprenyl-6-hydroxyphenol + S-Adenosyl-L-methionine <=> 2-Polyprenyl-6-methoxyphenol + S-Adenosyl-L-homocysteine (R08769, EC 2.1.1.222). Catalysed by 2-polyprenyl-6-hydroxyphenyl methylase / 3-demethylubiquinone-9 3-methyltransferase: F504_875.
6) 2-Polyprenyl-6-methoxyphenol <=> 2-Methoxy-6-all-trans-polyprenyl-1,4-benzoquinol. 2-Polyprenyl-6-methoxyphenol + Prephenate + Acceptor <=> 2-Methoxy-6-all-trans-polyprenyl-1,4-benzoquinol + Phenylpyruvate + CO2 + Reduced acceptor (R13440, EC 1.97.1.15). Catalysed by 2-(all-trans-polyprenyl)phenol 6-hydroxylase (prephenate) UbiU: F504_4234; 2-(all-trans-polyprenyl)phenol 6-hydroxylase (prephenate) UbiV: F504_4235.
7) 2-Methoxy-6-all-trans-polyprenyl-1,4-benzoquinol <=> 5-Methoxy-2-methyl-3-(all-trans-polyprenyl)benzene-1,4-diol. S-Adenosyl-L-methionine + 2-Methoxy-6-all-trans-polyprenyl-1,4-benzoquinol <=> S-Adenosyl-L-homocysteine + 5-Methoxy-2-methyl-3-(all-trans-polyprenyl)benzene-1,4-diol (R09737, EC 2.1.1.201). Catalysed by demethylmenaquinone methyltransferase / 2-methoxy-6-polyprenyl-1,4-benzoquinol methylase: F504_484.
8) 5-Methoxy-2-methyl-3-(all-trans-polyprenyl)benzene-1,4-diol <=> 3-Demethylubiquinol. 5-Methoxy-2-methyl-3-(all-trans-polyprenyl)benzene-1,4-diol + Prephenate + Acceptor <=> 3-Demethylubiquinol + Phenylpyruvate + CO2 + Reduced acceptor (R13441, EC 1.97.1.15). Catalysed by 2-(all-trans-polyprenyl)phenol 6-hydroxylase (prephenate) UbiU: F504_4234; 2-(all-trans-polyprenyl)phenol 6-hydroxylase (prephenate) UbiV: F504_4235.
9) 3-Demethylubiquinol <=> Ubiquinol. S-Adenosyl-L-methionine + 3-Demethylubiquinol <=> S-Adenosyl-L-homocysteine + Ubiquinol (R12657, EC 2.1.1.64). Catalysed by 2-polyprenyl-6-hydroxyphenyl methylase / 3-demethylubiquinone-9 3-methyltransferase: F504_875.

Reaction sequence 17:
1) GTP <=> Formamidopyrimidine nucleoside triphosphate. Reaction R00428 (F504_1431, F504_2179), as in step 1 of reaction sequence 3.
2) Formamidopyrimidine nucleoside triphosphate <=> 2,5-Diaminopyrimidine nucleoside triphosphate. Reaction R05046 (F504_1431, F504_2179), as in step 2 of reaction sequence 3.
3) 2,5-Diaminopyrimidine nucleoside triphosphate <=> 2,5-Diamino-6-(5'-triphosphoryl-3',4'-trihydroxy-2'-oxopentyl)-amino-4-oxopyrimidine. Reaction R05048 (F504_1431, F504_2179), as in step 3 of reaction sequence 3.
4) 2,5-Diamino-6-(5'-triphosphoryl-3',4'-trihydroxy-2'-oxopentyl)-amino-4-oxopyrimidine <=> 7,8-Dihydroneopterin 3'-triphosphate. Reaction R04639 (F504_1431, F504_2179), as in step 4 of reaction sequence 3.
5) 7,8-Dihydroneopterin 3'-triphosphate <=> 6-Carboxy-5,6,7,8-tetrahydropterin. 7,8-Dihydroneopterin 3'-triphosphate + H2O <=> 6-Carboxy-5,6,7,8-tetrahydropterin + Acetaldehyde + Triphosphate (R09959, EC 4.1.2.50). Catalysed by 6-pyruvoyltetrahydropterin/6-carboxytetrahydropterin synthase: F504_1492.
6) 6-Carboxy-5,6,7,8-tetrahydropterin <=> 7-Carboxy-7-carbaguanine. 6-Carboxy-5,6,7,8-tetrahydropterin <=> 7-Carboxy-7-carbaguanine + Ammonia (R10002, EC 4.3.99.3). Catalysed by 7-carboxy-7-deazaguanine synthase: F504_1491.
7) 7-Carboxy-7-carbaguanine <=> 7-Cyano-7-carbaguanine. 2 ATP + Ammonia + 7-Carboxy-7-carbaguanine <=> 2 AMP + 2 Diphosphate + 7-Cyano-7-carbaguanine (R09978, EC 6.3.4.20). Catalysed by 7-cyano-7-deazaguanine synthase: F504_756.
8) 7-Cyano-7-carbaguanine <=> 7-Aminomethyl-7-carbaguanine. 7-Aminomethyl-7-carbaguanine + 2 NADP+ <=> 7-Cyano-7-carbaguanine + 2 NADPH + 2 H+ (R07605, EC 1.7.1.13). Catalysed by 7-cyano-7-deazaguanine reductase: F504_472.

Reaction sequence 18:
1) Phosphoenolpyruvate + D-Erythrose 4-phosphate <=> 2-Dehydro-3-deoxy-D-arabino-heptonate 7-phosphate. Phosphoenolpyruvate + D-Erythrose 4-phosphate + H2O <=> 2-Dehydro-3-deoxy-D-arabino-heptonate 7-phosphate + Orthophosphate (R01826, EC 2.5.1.54). Catalysed by 3-deoxy-7-phosphoheptulonate synthase: F504_2562, F504_762.
2) 2-Dehydro-3-deoxy-D-arabino-heptonate 7-phosphate <=> 3-Dehydroquinate. 2-Dehydro-3-deoxy-D-arabino-heptonate 7-phosphate <=> 3-Dehydroquinate + Orthophosphate (R03083, EC 4.2.3.4). Catalysed by 3-dehydroquinate synthase: F504_2937.
3) 3-Dehydroquinate <=> 3-Dehydroshikimate. 3-Dehydroquinate <=> 3-Dehydroshikimate + H2O (R03084, EC 4.2.1.10). Catalysed by 3-dehydroquinate dehydratase II: F504_2712, F504_4863.
4) 3-Dehydroshikimate <=> Shikimate. Shikimate + NADP+ <=> 3-Dehydroshikimate + NADPH + H+ (R02413, EC 1.1.1.25). Catalysed by shikimate dehydrogenase: F504_2703.
5) Shikimate <=> Shikimate 3-phosphate. ATP + Shikimate <=> ADP + Shikimate 3-phosphate (R02412, EC 2.7.1.71). Catalysed by shikimate kinase: F504_2938.
6) Shikimate 3-phosphate <=> 5-O-(1-Carboxyvinyl)-3-phosphoshikimate. Phosphoenolpyruvate + Shikimate 3-phosphate <=> Orthophosphate + 5-O-(1-Carboxyvinyl)-3-phosphoshikimate (R03460, EC 2.5.1.19). Catalysed by 3-phosphoshikimate 1-carboxyvinyltransferase: F504_884.
7) 5-O-(1-Carboxyvinyl)-3-phosphoshikimate <=> Chorismate. 5-O-(1-Carboxyvinyl)-3-phosphoshikimate <=> Chorismate + Orthophosphate (R01714, EC 4.2.3.5). Catalysed by chorismate synthase: F504_1785.

Reaction sequence 19:
1) L-Aspartate <=> Iminoaspartate. L-Aspartate + Oxygen <=> Iminoaspartate + Hydrogen peroxide (R00481, EC 1.4.3.16). Catalysed by L-aspartate oxidase: F504_2407, F504_4759. Alternatively: L-Aspartate + NAD+ <=> Iminoaspartate + NADH + H+ (R07410, EC 1.4.1.21). Catalysed by aspartate dehydrogenase: F504_4495. Alternatively: L-Aspartate + NADP+ <=> Iminoaspartate + NADPH + H+ (R07407, EC 1.4.1.21). Catalysed by aspartate dehydrogenase: F504_4495.
2) Iminoaspartate <=> Quinolinate. Quinolinate + 2 H2O + Orthophosphate <=> Iminoaspartate + Glycerone phosphate (R04292, EC 2.5.1.72). Catalysed by quinolinate synthase: F504_2409.
3) Quinolinate <=> Nicotinate D-ribonucleotide. Nicotinate D-ribonucleotide + Diphosphate + CO2 <=> Quinolinate + 5-Phospho-alpha-D-ribose 1-diphosphate (R03348, EC 2.4.2.19). Catalysed by nicotinate-nucleotide pyrophosphorylase (carboxylating): F504_2408.
4) Nicotinate D-ribonucleotide <=> Deamino-NAD+. ATP + Nicotinate D-ribonucleotide <=> Diphosphate + Deamino-NAD+ (R03005, EC 2.7.7.1, 2.7.7.18). Catalysed by nicotinate-nucleotide adenylyltransferase: F504_2150; bifunctional NMN adenylyltransferase/nudix hydrolase: F504_4384.
5) Deamino-NAD+ <=> NAD+. ATP + Deamino-NAD+ + L-Glutamine + H2O <=> AMP + Diphosphate + NAD+ + L-Glutamate (R00257, EC 6.3.5.1). Catalysed by NAD+ synthase (glutamine-hydrolysing): F504_2296.

Reaction sequence 20:
1) D-Fructose 6-phosphate <=> D-Glucosamine 6-phosphate. L-Glutamine + D-Fructose 6-phosphate <=> L-Glutamate + D-Glucosamine 6-phosphate (R00768, EC 2.6.1.16). Catalysed by glutamine---fructose-6-phosphate transaminase (isomerizing): F504_188.
2) D-Glucosamine 6-phosphate <=> alpha-D-Glucosamine 1-phosphate. alpha-D-Glucosamine 1-phosphate <=> D-Glucosamine 6-phosphate (R02060, EC 5.4.2.10). Catalysed by phosphoglucosamine mutase: F504_1835.
3) alpha-D-Glucosamine 1-phosphate <=> N-Acetyl-alpha-D-glucosamine 1-phosphate. Acetyl-CoA + alpha-D-Glucosamine 1-phosphate <=> CoA + N-Acetyl-alpha-D-glucosamine 1-phosphate (R05332, EC 2.3.1.157). Catalysed by bifunctional UDP-N-acetylglucosamine pyrophosphorylase / glucosamine-1-phosphate N-acetyltransferase: F504_187.
4) N-Acetyl-alpha-D-glucosamine 1-phosphate <=> UDP-N-acetyl-alpha-D-glucosamine. UTP + N-Acetyl-alpha-D-glucosamine 1-phosphate <=> Diphosphate + UDP-N-acetyl-alpha-D-glucosamine (R00416, EC 2.7.7.23). Catalysed by bifunctional UDP-N-acetylglucosamine pyrophosphorylase / glucosamine-1-phosphate N-acetyltransferase: F504_187.
5) UDP-N-acetyl-alpha-D-glucosamine <=> UDP-N-acetyl-3-(1-carboxyvinyl)-D-glucosamine. Phosphoenolpyruvate + UDP-N-acetyl-alpha-D-glucosamine <=> UDP-N-acetyl-3-(1-carboxyvinyl)-D-glucosamine + Orthophosphate (R00660, EC 2.5.1.7). Catalysed by UDP-N-acetylglucosamine 1-carboxyvinyltransferase: F504_2919.
6) UDP-N-acetyl-3-(1-carboxyvinyl)-D-glucosamine <=> UDP-N-acetylmuramate. UDP-N-acetylmuramate + NAD+ <=> UDP-N-acetyl-3-(1-carboxyvinyl)-D-glucosamine + NADH + H+ (R03191, EC 1.3.1.98). Catalysed by UDP-N-acetylmuramate dehydrogenase: F504_2496. Alternatively: UDP-N-acetylmuramate + NADP+ <=> UDP-N-acetyl-3-(1-carboxyvinyl)-D-glucosamine + NADPH + H+ (R03192, EC 1.3.1.98). Catalysed by UDP-N-acetylmuramate dehydrogenase: F504_2496.

The pathway described above: Metabolic pathways - Ralstonia pseudosolanacearum FQY_4
KEGG pathway rse01100
